One subsystem of 1262870.0 (lanl/friendlyNets), a genome-scale metabolic model of Dialister sp. CAG:486: 3 reactions and 4 genes.
The model file names no subsystems; reactions are grouped by the subsystem or pathway that their identifiers have in BiGG, VMH, KEGG or MetaCyc, so a group may be only a fragment of its pathway.

1. UDP-N-acetylmuramate:L-alanine ligase (ADP-forming), EC 6.3.2.8
   UDP-MurNAc + ATP + L-Alanine => UDP-N-acetylmuramoyl-L-alanine + ADP + Phosphate + H+  (cytosol)
   Genes: CDA48629.1

2. UDP-N-acetylmuramoyl-L-alanine:D-glutamate ligase(ADP-forming), EC 6.3.2.9
   D-Glutamate + ATP + UDP-N-acetylmuramoyl-L-alanine => ADP + Phosphate + H+ + UDP-N-acetylmuramoyl-L-alanyl-D-glutamate  (cytosol)
   Genes: CDA48620.1 or CDA48615.1

3. glutamate racemase, EC 5.1.1.3
   L-Glutamate <=> D-Glutamate  (cytosol)
   Genes: CDA49576.1

Genes: CDA48629.1, CDA48620.1, CDA48615.1, CDA49576.1

Subsystem: D-Glutamine and D-glutamate metabolism